# Methane metabolism - Maribacter sp. 1_2014MBL_MicDiv
KEGG pathway marm00680
Organism: Maribacter sp. 1_2014MBL_MicDiv (Prokaryotes > Bacteria > Bacteroidota > Maribacter)
Projected from a reference pathway through KEGG orthologs, so not all of it need apply to this organism.
Class: Metabolism > Energy metabolism

[Formaldehyde assimilation, ribulose monophosphate pathway (module M00345, complete in this genome)]
1) D-Ribulose 5-phosphate + Formaldehyde <=> D-arabino-Hex-3-ulose 6-phosphate (R05338, EC 4.1.2.43). Catalysed by 3-hexulose-6-phosphate synthase: YQ22_17840.
2) D-arabino-Hex-3-ulose 6-phosphate <=> D-Fructose 6-phosphate (R05339, EC 5.3.1.27). Catalysed by 6-phospho-3-hexuloisomerase: YQ22_17835.
3) D-Fructose 6-phosphate => D-Fructose 1,6-bisphosphate. ATP + D-Fructose 6-phosphate <=> ADP + D-Fructose 1,6-bisphosphate (R00756, EC 2.7.1.11). Catalysed by 6-phosphofructokinase 1: YQ22_14790; ATP-dependent phosphofructokinase / diphosphate-dependent phosphofructokinase: YQ22_05155.
4) D-Fructose 1,6-bisphosphate <=> D-Glyceraldehyde 3-phosphate. D-Fructose 1,6-bisphosphate <=> Glycerone phosphate + D-Glyceraldehyde 3-phosphate (R01068, EC 4.1.2.13). Catalysed by fructose-bisphosphate aldolase, class II: YQ22_03865.

[Serine biosynthesis, glycerate-3P => serine (module M00020, partly present)]
1) 3-Phospho-D-glycerate => 3-Phosphonooxypyruvate. 3-Phospho-D-glycerate + NAD+ <=> 3-Phosphonooxypyruvate + NADH + H+ (R01513, EC 1.1.1.95). Catalysed by D-3-phosphoglycerate dehydrogenase / 2-oxoglutarate reductase: YQ22_00180, YQ22_09885, YQ22_10105, YQ22_16685.
2) 3-Phosphonooxypyruvate => O-Phospho-L-serine. O-Phospho-L-serine + 2-Oxoglutarate <=> 3-Phosphonooxypyruvate + L-Glutamate (R04173, EC 2.6.1.52). Catalysed by phosphoserine aminotransferase: YQ22_16690.
3) O-Phospho-L-serine => L-Serine. Reaction R00582. No gene is listed for this step.

[Further reactions]
- Glycine => L-Serine. 5,10-Methylenetetrahydrofolate + Glycine + H2O <=> Tetrahydrofolate + L-Serine (R00945, EC 2.1.2.1). Catalysed by glycine hydroxymethyltransferase: glyA (YQ22_18525).
- 2-Phospho-D-glycerate <=> Phosphoenolpyruvate. 2-Phospho-D-glycerate <=> Phosphoenolpyruvate + H2O (R00658, EC 4.2.1.11). Catalysed by enolase 1/2/3: eno (YQ22_11910).
- Phosphoenolpyruvate => Oxaloacetate. Orthophosphate + Oxaloacetate <=> H2O + Phosphoenolpyruvate + CO2 (R00345, EC 4.1.1.31). Catalysed by phosphoenolpyruvate carboxylase: YQ22_03370.
- Oxaloacetate => (S)-Malate. (S)-Malate + NAD+ <=> Oxaloacetate + NADH + H+ (R00342, EC 1.1.1.37). Catalysed by malate dehydrogenase: YQ22_12685.
- Acetate <=> Acetyl phosphate. ATP + Acetate <=> ADP + Acetyl phosphate (R00315, EC 2.7.2.1). Catalysed by acetate kinase: YQ22_01660.
- Acetyl phosphate <=> Acetyl-CoA. Acetyl-CoA + Orthophosphate <=> CoA + Acetyl phosphate (R00230, EC 2.3.1.8). Catalysed by phosphate acetyltransferase: YQ22_01655.
- Acetate <=> Acetyl-CoA. ATP + Acetate + CoA <=> AMP + Diphosphate + Acetyl-CoA (R00235, EC 6.2.1.1). Catalysed by acetyl-CoA synthetase: YQ22_14655.
- (2R)-3-Sulfolactate => 3-Sulfopyruvate. (2R)-3-Sulfolactate + NAD+ <=> 3-Sulfopyruvate + NADH + H+ (R07136, EC 1.1.1.37). Catalysed by malate dehydrogenase: YQ22_12685.
- D-Fructose 1,6-bisphosphate => D-Fructose 6-phosphate. D-Fructose 1,6-bisphosphate + H2O <=> D-Fructose 6-phosphate + Orthophosphate (R00762, EC 3.1.3.11). Catalysed by fructose-1,6-bisphosphatase I: YQ22_10060.
- L-Serine => 5,10-Methylenetetrahydromethanopterin. L-Serine + 5,6,7,8-Tetrahydromethanopterin <=> 5,10-Methylenetetrahydromethanopterin + Glycine + H2O (R09099, EC 2.1.2.1). Catalysed by glycine hydroxymethyltransferase: glyA.
- 2-Phospho-D-glycerate <=> 3-Phospho-D-glycerate (R01518, EC 5.4.2.12). Catalysed by 2,3-bisphosphoglycerate-independent phosphoglycerate mutase: YQ22_03740.

[Modules complete in this genome]
- Formaldehyde assimilation, ribulose monophosphate pathway (M00345)
